Vitamin B12 metabolism in Clostridium butyricum E4 str. BoNT E BL5262
Subsystem of AGORA 1.03 Clostridium butyricum E4 str. BoNT E BL5262, a genome-scale metabolic model of Clostridium butyricum E4 str. BoNT E BL5262. It holds 33 reactions and 19 genes.

1. Cobinamide adenyltransferase (CBIAT), EC 2.5.1.17
   ATP + Cobinamide + H+ <=> Adenosyl cobinamide + triphosphate(5-)  (cytosol)
   Genes: g.2662.peg.1450

2. Adenosyl cobinamide kinase (ADOCBIK), EC 2.7.1.156
   Adenosyl cobinamide + ATP => Adenosyl cobinamide phosphate + ADP + H+  (cytosol)
   Genes: g.2662.peg.3800

3. Adenosyl cobinamide phosphate guanyltransferase (ACBIPGT), EC 2.7.7.62
   Adenosyl cobinamide phosphate + GTP + H+ => Adenosine-GDP-cobinamide + Diphosphate  (cytosol)
   Genes: g.2662.peg.3800

4. Adenosylcobalamin 5-phosphate synthase (ADOCBLS), EC 2.7.8.26
   Adenosine-GDP-cobinamide + N1-(alpha-D-ribosyl)-5,6-dimethylbenzimidazole => Adenosylcobalamin + GMP + H+  (cytosol)
   Genes: g.2662.peg.3652

5. cob(I)alamin adenosyltransferase (CBLAT), EC 2.5.1.17
   ATP + Cob(I)alamin + H+ <=> Adenosylcobalamin + triphosphate(5-)  (cytosol)
   Genes: g.2662.peg.1450

6. Adenosyl cobinamide kinase (GTP) (ADOCBIK2)
   Adenosyl cobinamide + GTP => Adenosyl cobinamide phosphate + GDP + H+  (cytosol)
   Genes: g.2662.peg.3800

7. Oxygen Independent coproporphyrinogen-III oxidase (CPPPGO2), EC 1.3.98.3, 1.3.99.22
   2 S-Adenosyl-L-methionine + Coproporphyrinogen III => 2 CO2 + 2 5-Deoxyadenosine + 2 L-methionine + Protoporphyrinogen IX  (cytosol)

8. protoporphyrinogen oxidase (anaerobic) (PPPGO3), EC 1.3.3.4
   3 Fumarate + Protoporphyrinogen IX => Protoporphyrin + 3 Succinate  (cytosol)

9. cob(I)yrinic acid a,c-diamide adenosyltransferase (CYRDAAT), EC 2.5.1.17
   ATP + Cob(I)yrinate a,c diamide + H+ => Adenosyl cobyrinate diamide + triphosphate(5-)  (cytosol)
   Genes: g.2662.peg.1450

10. adenosylcobyric acid synthase (glutamine-hydrolysing) (ADCYRS), EC 6.3.5.10
   Adenosyl cobyrinate diamide + 4 ATP + 4 L-glutamine + 4 H2O => adenosyl-cobyric acid + 4 ADP + 4 L-glutamate(1-) + 4 H+ + 4 phosphate  (cytosol)
   Genes: g.2662.peg.3600 or g.2662.peg.216

11. adenosylcobinamide-phosphate synthase (ADCPS1), EC 6.3.1.10
   adenosyl-cobyric acid + 1-Aminopropan-2-ol + ATP => Adenosyl cobinamide + ADP + H+ + phosphate  (cytosol)
   Genes: g.2662.peg.468

12. adenosylcobinamide-phosphate synthase (ADCPS2), EC 6.3.1.10
   adenosyl-cobyric acid + D-1-Aminopropan-2-ol O-phosphate + ATP => Adenosyl cobinamide phosphate + ADP + H+ + phosphate  (cytosol)
   Genes: g.2662.peg.468

13. precorrin-3B C17-methyltransferase (PC17M), EC 2.1.1.131
   S-Adenosyl-L-methionine + Precorrin 3B => S-Adenosyl-L-homocysteine + 3 H+ + Precorrin 4  (cytosol)
   Genes: g.2662.peg.632

14. precorrin-4 C11-methyltransferase (PC11M), EC 2.1.1.133
   S-Adenosyl-L-methionine + Precorrin 4 => S-Adenosyl-L-homocysteine + H+ + Precorrin 5  (cytosol)
   Genes: g.2662.peg.701

15. precorrin-6A reductase (PC6AR), EC 1.3.1.54
   H+ + NADPH + Precorrin 6A => NADP+ + Precorrin 6B  (cytosol)
   Genes: g.2662.peg.777

16. precorrin-6Y C5,15-methyltransferase (decarboxylating) (PC6YM), EC 2.1.1.132
   2 S-Adenosyl-L-methionine + Precorrin 6B => 2 S-Adenosyl-L-homocysteine + CO2 + 2 H+ + Precorrin 8  (cytosol)
   Genes: g.2662.peg.815 or g.2662.peg.476

17. precorrin-8X methylmutase (PC8XM), EC 5.4.99.61
   H+ + Precorrin 8 => Hydrogenobyrinate  (cytosol)
   Genes: g.2662.peg.943

18. Hydrogenobyrinate  <=> Hydrogenobyrinate a,c diamide (R05224)
   2 ATP + 2 L-glutamine + H2O + Hydrogenobyrinate => 2 ADP + 2 L-glutamate(1-) + H+ + Hydrogenobyrinate a,c diamide + Diphosphate  (cytosol)
   Genes: g.2662.peg.265

19. alpha-ribazole 5-phosphate phosphatase (RZ5PP), EC 3.1.3.73
   N1-(5-Phospho-alpha-D-ribosyl)-5,6-dimethylbenzimidazole + H2O => phosphate + N1-(alpha-D-ribosyl)-5,6-dimethylbenzimidazole  (cytosol)

20. threonine-phosphate decarboxylase (THRPD)
   H+ + L-Threonine O-3-phosphate => D-1-Aminopropan-2-ol O-phosphate + CO2  (cytosol)
   Genes: g.2662.peg.574

21. uroporphyrinogen methyltransferase (UPP3MT), EC 2.1.1.107
   2 S-Adenosyl-L-methionine + Uroporphyrinogen III => 2 S-Adenosyl-L-homocysteine + dihydrosirohydrochlorin + H+  (cytosol)
   Genes: g.2662.peg.311

22. precorrin-2 C20-methyltransferase (PC20M), EC 2.1.1.130
   S-Adenosyl-L-methionine + dihydrosirohydrochlorin => S-Adenosyl-L-homocysteine + H+ + Precorrin 3 A  (cytosol)
   Genes: g.2662.peg.158

23. sirohydrochlorin dehydrogenase (NAD) (SHCHD2), EC 1.3.1.76
   dihydrosirohydrochlorin + NAD+ => H+ + NADH + sirohydrochlorin  (cytosol)
   Genes: g.2662.peg.311 or g.2662.peg.65

24. sirohydrochlorin cobaltochelatase, irreversible (SHCHCC2)
   Co2+ + sirohydrochlorin => cobalt-precorrin 2 + H+  (cytosol)
   Genes: g.2662.peg.232

25. precorrin-2 C20-methyltransferase (CPC2MT), EC 2.1.1.151
   S-Adenosyl-L-methionine + cobalt-precorrin 2 => S-Adenosyl-L-homocysteine + cobalt-precorrin 3 + H+  (cytosol)
   Genes: g.2662.peg.158

26. precorrin-3B C17-methyltransferase (CPC3MT), EC 2.1.1.131
   S-Adenosyl-L-methionine + cobalt-precorrin 3 => S-Adenosyl-L-homocysteine + cobalt-precorrin 4  (cytosol)
   Genes: g.2662.peg.632

27. precorrin-4 C11-methyltransferase (CPC4MT), EC 2.1.1.133
   S-Adenosyl-L-methionine + cobalt-precorrin 4 => S-Adenosyl-L-homocysteine + cobalt-precorrin 5 + H+  (cytosol)
   Genes: g.2662.peg.701

28. precorrin-5 C1-methyltransferase (CPC5MT), EC 2.1.1.-
   S-Adenosyl-L-methionine + cobalt-precorrin 5 + H2O => acetaldehyde + S-Adenosyl-L-homocysteine + cobalt-precorrin 6 + H+  (cytosol)
   Genes: g.2662.peg.92

29. precorrin-6A reductase (CPC6R), EC 1.3.1.54
   cobalt-precorrin 6 + H+ + NADPH => cobalt-dihydro-precorrin 6 + NADP+  (cytosol)
   Genes: g.2662.peg.777

30. precorrin-6Y C5,15-methyltransferase (decarboxylating) (CPC6MT), EC 2.1.1.132
   2 S-Adenosyl-L-methionine + cobalt-dihydro-precorrin 6 => 2 S-Adenosyl-L-homocysteine + CO2 + cobalt-precorrin 8 + H+  (cytosol)
   Genes: g.2662.peg.476

31. precorrin-8X methylmutase (CPC8MM), EC 5.4.99.60
   cobalt-precorrin 8 <=> Cobyrinate  (cytosol)
   Genes: g.2662.peg.943

32. Cob(II)yrinate a,c-diamide synthase (glutamine-hydrolysing) (CYRDAS)
   2 ATP + Cobyrinate + 2 L-glutamine + H2O => 2 ADP + Cob(II)yrinate a,c diamide + 2 L-glutamate(1-) + H+ + Diphosphate  (cytosol)
   Genes: g.2662.peg.265

33. sirohydrochlorin ferrochelatase (SHCHF), EC 4.99.1.4
   Fe2+ + sirohydrochlorin => 3 H+ + Siroheme  (cytosol)
   Genes: g.2662.peg.65